Planktothrix_agardhii_NIVA-CYA_34_net_KBase_model (jackmeersman/ComputationalBiologyResearch): Polycyclic aromatic hydrocarbon degradation
Organism: Planktothrix agardhii
3 reactions and 2 genes.
The model file names no subsystems; reactions are grouped by the subsystem or pathway that their identifiers have in BiGG, VMH, KEGG or MetaCyc, so a group may be only a fragment of its pathway.

1. rxn03921, EC 1.2.1.-
   H2O + NAD + 1-Hydroxy-2-naphthaldehyde <=> NADH + 2 H+ + 1-Hydroxy-2-naphthoate  (cytosol_0)
   Genes: kb|g.215695.CDS.4426

2. 1 hydroxy 2 naphthoate NADH oxygen oxidoreductase 2 hydroxylating decarboxylating, EC 1.14.13.1, 1.14.13.135
   NADH + O2 + 2 H+ + 1-Hydroxy-2-naphthoate => H2O + NAD + CO2 + 1,2-Naphthalenediol  (cytosol_0)
   Genes: kb|g.215695.CDS.1608

3. 2 formylbenzoate NAD oxidoreductase, EC 1.2.1.78
   H2O + NAD + o-Formylbenzoic acid <=> NADH + 2 H+ + Phthalate  (cytosol_0)
   Genes: kb|g.215695.CDS.4426

Genes: kb|g.215695.CDS.1608, kb|g.215695.CDS.4426